One subsystem of KBase model GCF_000473995.1, a genome-scale metabolic model of Clostridium saccharobutylicum DSM 13864: 3 reactions and 5 genes.
The model file names no subsystems; reactions are grouped by the subsystem or pathway that their identifiers have in BiGG, VMH, KEGG or MetaCyc, so a group may be only a fragment of its pathway.

1. 2-phenylacetamide amidohydrolase, EC 3.5.1.4
   H2O + H+ + 2-Phenylacetamide ⇌ NH3 + PACT  (cytosol)
   Genes: CLSA_RS20615
   KEGG R02540

2. acetaldehyde:NAD+ oxidoreductase (CoA-acetylating), EC 1.2.1.10
   NAD + CoA + Acetaldehyde ⇌ NADH + Acetyl-CoA + H+  (cytosol)
   Genes: adhE
   KEGG R00228

3. L-Phenylalanine:2-oxoglutarate aminotransferase, EC 2.6.1.1, 2.6.1.5, 2.6.1.57
   2-Oxoglutarate + L-Phenylalanine ⇌ L-Glutamate + Phenylpyruvate  (cytosol)
   Genes: CLSA_RS08685 or (CLSA_RS15030 and hisC)
   KEGG R00694

Subsystem: Phenylalanine metabolism